One subsystem of AGORA2 Escherichia coli 2726950, a genome-scale metabolic model of Escherichia coli 2726950, version 2.01: 1150 reactions (part 3 of 5).

452. 2-deoxy-D-ribose diffusion extracellular to periplasm
   2-deoxy-D-ribose [extracellular space] ⇌ 2-deoxy-D-ribose [periplasm]

453. Deoxyribose transport via ABC system, periplasmatic
   ATP [cytosol] + 2-deoxy-D-ribose [periplasm] + Water [cytosol] → ADP [cytosol] + 2-deoxy-D-ribose [cytosol] + proton [cytosol] + hydrogenphosphate [cytosol]

454. Deoxyuridine diffusion extracellular to periplasm
   Deoxyuridine [extracellular space] ⇌ Deoxyuridine [periplasm]

455. deoxyuridine transport in via proton symport, periplasmatic
   Deoxyuridine [periplasm] + proton [periplasm] → Deoxyuridine [cytosol] + proton [cytosol]

456. Dextrorphan O-Glucuronide diffusion extracellular to periplasm
   Dextrorphan O-Glucuronide [extracellular space] ⇌ Dextrorphan O-Glucuronide [periplasm]

457. Glucuronate transport in via proton symport Dextrorphan O-Glucuronide, periplasmatic
   Dextrorphan O-Glucuronide [periplasm] + proton [periplasm] → Dextrorphan O-Glucuronide [cytosol] + proton [cytosol]

458. beta-glucuronidase reaction product export Dextrorphan, periplasmatic
   Dextrorphan [cytosol] → Dextrorphan [periplasm]

459. Dextrorphan diffusion extracellular to periplasm
   Dextrorphan [extracellular space] ⇌ Dextrorphan [periplasm]

460. Efavirenz Glucuronide diffusion extracellular to periplasm
   Efavirenz Glucuronide [extracellular space] ⇌ Efavirenz Glucuronide [periplasm]

461. Glucuronate transport in via proton symport Efavirenz Glucuronide, periplasmatic
   Efavirenz Glucuronide [periplasm] + proton [periplasm] → Efavirenz Glucuronide [cytosol] + proton [cytosol]

462. beta-glucuronidase reaction product export Efavirenz, periplasmatic
   Efavirenz [cytosol] → Efavirenz [periplasm]

463. Efavirenz diffusion extracellular to periplasm
   Efavirenz [extracellular space] ⇌ Efavirenz [periplasm]

464. Eltrombopag Glucuronide (M2) diffusion extracellular to periplasm
   Eltrombopag Glucuronide (M2) [extracellular space] ⇌ Eltrombopag Glucuronide (M2) [periplasm]

465. Glucuronate transport in via proton symport Eltrombopag Glucuronide (M2), periplasmatic
   Eltrombopag Glucuronide (M2) [periplasm] + proton [periplasm] → Eltrombopag Glucuronide (M2) [cytosol] + proton [cytosol]

466. Eltrombopag M3 (Glucuronide Conjugate) diffusion extracellular to periplasm
   Eltrombopag M3 (Glucuronide Conjugate) [extracellular space] ⇌ Eltrombopag M3 (Glucuronide Conjugate) [periplasm]

467. Glucuronate transport in via proton symport Eltrombopag M3 (Glucuronide Conjugate), periplasmatic
   Eltrombopag M3 (Glucuronide Conjugate) [periplasm] + proton [periplasm] → Eltrombopag M3 (Glucuronide Conjugate) [cytosol] + proton [cytosol]

468. Eltrombopag M4 (Glucuronide Conjugate) diffusion extracellular to periplasm
   Eltrombopag M4 (Glucuronide Conjugate) [extracellular space] ⇌ Eltrombopag M4 (Glucuronide Conjugate) [periplasm]

469. Glucuronate transport in via proton symport Eltrombopag M4 (Glucuronide Conjugate), periplasmatic
   Eltrombopag M4 (Glucuronide Conjugate) [periplasm] + proton [periplasm] → Eltrombopag M4 (Glucuronide Conjugate) [cytosol] + proton [cytosol]

470. beta-glucuronidase reaction product export Eltrombopag, periplasmatic
   Eltrombopag [cytosol] → Eltrombopag [periplasm]

471. Eltrombopag diffusion extracellular to periplasm
   Eltrombopag [extracellular space] ⇌ Eltrombopag [periplasm]

472. 17beta-estradiol 3-glucosiduronic acid diffusion extracellular to periplasm
   17beta-estradiol 3-glucosiduronic acid [extracellular space] ⇌ 17beta-estradiol 3-glucosiduronic acid [periplasm]

473. Glucuronate transport in via proton symport estradiol-17-glucuronide, periplasmatic
   17beta-estradiol 3-glucosiduronic acid [periplasm] + proton [periplasm] → 17beta-estradiol 3-glucosiduronic acid [cytosol] + proton [cytosol]

474. beta-glucuronidase reaction product export estradiol, periplasmatic
   Estradiol c [cytosol] → Estradiol c [periplasm]

475. estradiol diffusion extracellular to periplasm
   Estradiol c [extracellular space] ⇌ Estradiol c [periplasm]

476. 16-Glucuronide-estriol diffusion extracellular to periplasm
   16-Glucuronide-estriol [extracellular space] ⇌ 16-Glucuronide-estriol [periplasm]

477. Glucuronate transport in via proton symport estriol-16-glucuronide, periplasmatic
   16-Glucuronide-estriol [periplasm] + proton [periplasm] → 16-Glucuronide-estriol [cytosol] + proton [cytosol]

478. beta-glucuronidase reaction product export estriol, periplasmatic
   Estriol c [cytosol] → Estriol c [periplasm]

479. estriol diffusion extracellular to periplasm
   Estriol c [extracellular space] ⇌ Estriol c [periplasm]

480. estrone 3-glucosiduronic acid diffusion extracellular to periplasm
   estrone 3-glucosiduronic acid [extracellular space] ⇌ estrone 3-glucosiduronic acid [periplasm]

481. Glucuronate transport in via proton symport Estrone-3-glucuronide, periplasmatic
   estrone 3-glucosiduronic acid [periplasm] + proton [periplasm] → estrone 3-glucosiduronic acid [cytosol] + proton [cytosol]

482. estrone diffusion extracellular to periplasm
   Estrone cytosol [extracellular space] ⇌ Estrone cytosol [periplasm]

483. beta-glucuronidase reaction product export estrone, periplasmatic
   Estrone cytosol [cytosol] → Estrone cytosol [periplasm]

484. etha[c] diffusion extracellular to periplasm
   Ethanolamine [extracellular space] ⇌ Ethanolamine [periplasm]

485. Ethanolamine transport in via proton symport, periplasmatic
   Ethanolamine [periplasm] + proton [periplasm] → Ethanolamine [cytosol] + proton [cytosol]

486. ethanesulfonate diffusion extracellular to periplasm
   ethanesulfonate [extracellular space] ⇌ ethanesulfonate [periplasm]

487. ethanesulfonate transport via ABC system, periplasmatic
   ATP [cytosol] + ethanesulfonate [periplasm] + Water [cytosol] → ADP [cytosol] + ethanesulfonate [cytosol] + proton [cytosol] + hydrogenphosphate [cytosol]

488. ethanol diffusion extracellular to periplasm
   Ethanol [extracellular space] ⇌ Ethanol [periplasm]

489. ethanol reversible transport via proton symport, periplasmatic
   Ethanol [periplasm] + proton [periplasm] ⇌ Ethanol [cytosol] + proton [cytosol]

490. Ezetimibe Glucuronide diffusion extracellular to periplasm
   Ezetimibe Glucuronide [extracellular space] ⇌ Ezetimibe Glucuronide [periplasm]

491. Glucuronate transport in via proton symport Ezetimibe Glucuronide, periplasmatic
   Ezetimibe Glucuronide [periplasm] + proton [periplasm] → Ezetimibe Glucuronide [cytosol] + proton [cytosol]

492. beta-glucuronidase reaction product export Ezetimibe, periplasmatic
   Ezetimibe [cytosol] → Ezetimibe [periplasm]

493. Ezetimibe diffusion extracellular to periplasm
   Ezetimibe [extracellular space] ⇌ Ezetimibe [periplasm]

494. formaldehyde diffusion extracellular to periplasm
   formaldehyde [extracellular space] ⇌ formaldehyde [periplasm]

495. Free Diffusion, periplasmatic
   formaldehyde [periplasm] ⇌ formaldehyde [cytosol]

496. 5-Fluorocytosine diffusion extracellular to periplasm
   5-Fluorocytosine [extracellular space] ⇌ 5-Fluorocytosine [periplasm]

497. 5-fluorocytosine transport via Faciliated Diffusion, periplasmatic
   5-Fluorocytosine [periplasm] ⇌ 5-Fluorocytosine [cytosol]

498. Fe2+ diffusion extracellular to periplasm
   Fe2+ [extracellular space] ⇌ Fe2+ [periplasm]

499. iron (II) transport via ABC system, periplasmatic
   ATP [cytosol] + Fe2+ [periplasm] + Water [cytosol] → ADP [cytosol] + Fe2+ [cytosol] + proton [cytosol] + hydrogenphosphate [cytosol]

500. Fe3+ diffusion extracellular to periplasm
   Fe3+ [extracellular space] ⇌ Fe3+ [periplasm]

501. iron (III) transport via ABC system, periplasmatic, EC 3.6.3.30
   ATP [cytosol] + Fe3+ [periplasm] + Water [cytosol] → ADP [cytosol] + Fe3+ [cytosol] + proton [cytosol] + hydrogenphosphate [cytosol]

502. iron III transport, periplasmatic
   Fe3+ [periplasm] → Fe3+ [cytosol]

503. Ferrichrome diffusion extracellular to periplasm
   Ferrichrome [extracellular space] ⇌ Ferrichrome [periplasm]

504. Ferrichrome transport via ABC module, periplasmatic, EC 3.6.3.34
   ATP [cytosol] + Ferrichrome [periplasm] + Water [cytosol] → ADP [cytosol] + Ferrichrome [cytosol] + proton [cytosol] + hydrogenphosphate [cytosol]

505. Folate secretion, periplasmatic
   Folate [cytosol] → Folate [periplasm]

506. Folate diffusion extracellular to periplasm
   Folate [extracellular space] ⇌ Folate [periplasm]

507. Formate diffusion extracellular to periplasm
   Formate [extracellular space] ⇌ Formate [periplasm]

508. formate transport in via proton symport, periplasmatic
   Formate [periplasm] + proton [periplasm] ⇌ Formate [cytosol] + proton [cytosol]

509. D-Fructuronate diffusion extracellular to periplasm
   D-Fructuronate [extracellular space] ⇌ D-Fructuronate [periplasm]

510. D-fructuronate transport via proton symport, reversible, periplasmatic
   D-Fructuronate [periplasm] + proton [periplasm] ⇌ D-Fructuronate [cytosol] + proton [cytosol]

511. D-Fructose diffusion extracellular to periplasm
   D-Fructose [extracellular space] ⇌ D-Fructose [periplasm]

512. D-fructose transport via PEP:Pyr PTS, periplasmatic
   D-Fructose [periplasm] + Phosphoenolpyruvate [cytosol] → D-Fructose 1-phosphate [cytosol] + Pyruvate [cytosol]

513. L-Fucose 1-phosphate diffusion extracellular to periplasm
   L-Fucose 1-phosphate [extracellular space] ⇌ L-Fucose 1-phosphate [periplasm]

514. Fucose 1-phosphate transport via phosphate antiport, periplasmatic
   L-Fucose 1-phosphate [periplasm] + 2 hydrogenphosphate [cytosol] ⇌ L-Fucose 1-phosphate [cytosol] + 2 hydrogenphosphate [periplasm]

515. Fumarate diffusion extracellular to periplasm
   Fumarate [extracellular space] ⇌ Fumarate [periplasm]

516. Fumarate transport via proton symport (2 H), periplasmatic
   Fumarate [periplasm] + 2 proton [periplasm] → Fumarate [cytosol] + 2 proton [cytosol]

517. Fumarate transport via diffusion, periplasmatic
   Fumarate [cytosol] ⇌ Fumarate [periplasm]

518. fumarate irreversible transport via symport, periplasmatic
   Fumarate [periplasm] + proton [periplasm] → Fumarate [cytosol] + proton [cytosol]

519. fluvstatin-glucuronide diffusion extracellular to periplasm
   fluvstatin-glucuronide [extracellular space] ⇌ fluvstatin-glucuronide [periplasm]

520. Glucuronate transport in via proton symport fluvstatin-glucuronide, periplasmatic
   fluvstatin-glucuronide [periplasm] + proton [periplasm] → fluvstatin-glucuronide [cytosol] + proton [cytosol]

521. des-isopropyl-dihydro-fluvastatin-tetranor-glucuronide diffusion extracellular to periplasm
   des-isopropyl-dihydro-fluvastatin-tetranor-glucuronide [extracellular space] ⇌ des-isopropyl-dihydro-fluvastatin-tetranor-glucuronide [periplasm]

522. Glucuronate transport in via proton symport des-isopropyl-dihydro-fluvastatin-tetranor-glucuronide, periplasmatic
   des-isopropyl-dihydro-fluvastatin-tetranor-glucuronide [periplasm] + proton [periplasm] → des-isopropyl-dihydro-fluvastatin-tetranor-glucuronide [cytosol] + proton [cytosol]

523. beta-glucuronidase reaction product export des-isopropyl-dihydro-fluvastatin-tetranor, periplasmatic
   des-isopropyl-dihydro-fluvastatin-tetranor [cytosol] → des-isopropyl-dihydro-fluvastatin-tetranor [periplasm]

524. des-isopropyl-dihydro-fluvastatin-tetranor diffusion extracellular to periplasm
   des-isopropyl-dihydro-fluvastatin-tetranor [extracellular space] ⇌ des-isopropyl-dihydro-fluvastatin-tetranor [periplasm]

525. beta-glucuronidase reaction product export fluvastatin, periplasmatic
   fluvastatin [cytosol] → fluvastatin [periplasm]

526. fluvastatin diffusion extracellular to periplasm
   fluvastatin [extracellular space] ⇌ fluvastatin [periplasm]

527. D-Glucose 6-phosphate diffusion extracellular to periplasm
   D-Glucose 6-phosphate [extracellular space] ⇌ D-Glucose 6-phosphate [periplasm]

528. Glucose-6-phosphate transport via phosphate antiport, periplasmatic
   D-Glucose 6-phosphate [periplasm] + 2 hydrogenphosphate [cytosol] → D-Glucose 6-phosphate [cytosol] + 2 hydrogenphosphate [periplasm]

529. D-Galactonate diffusion extracellular to periplasm
   D-Galactonate [extracellular space] ⇌ D-Galactonate [periplasm]

530. D-galactonate transport via proton symport, reversible, periplasmatic
   D-Galactonate [periplasm] + proton [periplasm] ⇌ D-Galactonate [cytosol] + proton [cytosol]

531. D-Galactarate diffusion extracellular to periplasm
   D-Galactarate [extracellular space] ⇌ D-Galactarate [periplasm]

532. galactarate transport in via proton symport, periplasmatic
   D-Galactarate [periplasm] + proton [periplasm] ⇌ D-Galactarate [cytosol] + proton [cytosol]

533. galactitol diffusion extracellular to periplasm
   galactitol [extracellular space] ⇌ galactitol [periplasm]

534. Galactitol transport via PEP:Pyr PTS, periplasmatic
   galactitol [periplasm] + Phosphoenolpyruvate [cytosol] → Galactitol 1-phosphate [cytosol] + Pyruvate [cytosol]

535. galacturonate transport in via proton symport, periplasmatic
   D-Galacturonate [cytosol] + proton [cytosol] ⇌ D-Galacturonate [periplasm] + proton [periplasm]

536. D-Galacturonate diffusion extracellular to periplasm
   D-Galacturonate [extracellular space] ⇌ D-Galacturonate [periplasm]

537. D-Galactose diffusion extracellular to periplasm
   D-Galactose [extracellular space] ⇌ D-Galactose [periplasm]

538. D-galactose transport via ABC system, periplasmatic, EC 3.6.3.17
   ATP [cytosol] + D-Galactose [periplasm] + Water [cytosol] → ADP [cytosol] + D-Galactose [cytosol] + proton [cytosol] + hydrogenphosphate [cytosol]

539. Galactose Transport (Uniport), periplasmatic
   D-Galactose [periplasm] ⇌ D-Galactose [cytosol]

540. D-Galactose Transport via Proton Symport, periplasmatic
   D-Galactose [periplasm] + 2 proton [periplasm] → D-Galactose [cytosol] + 2 proton [cytosol]

541. D-Glucosamine diffusion extracellular to periplasm
   D-Glucosamine [extracellular space] ⇌ D-Glucosamine [periplasm]

542. D-glucosamine transport via PEP:Pyr PTS, periplasmatic
   D-Glucosamine [periplasm] + Phosphoenolpyruvate [cytosol] → D-Glucosamine 6-phosphate [cytosol] + Pyruvate [cytosol]

543. Glycocholate diffusion extracellular to periplasm
   glycocholate [extracellular space] ⇌ glycocholate [periplasm]

544. glucuronide-conjugate of 3-methoxy-acetaminophen diffusion extracellular to periplasm
   glucuronide-conjugate of 3-methoxy-acetaminophen [extracellular space] ⇌ glucuronide-conjugate of 3-methoxy-acetaminophen [periplasm]

545. Glucuronate transport in via proton symport glucuronide-conjugate of 3-methoxy-acetaminophen, periplasmatic
   glucuronide-conjugate of 3-methoxy-acetaminophen [periplasm] + proton [periplasm] → glucuronide-conjugate of 3-methoxy-acetaminophen [cytosol] + proton [cytosol]

546. D-gluconate diffusion extracellular to periplasm
   D-gluconate [extracellular space] ⇌ D-gluconate [periplasm]

547. D-gluconate transport via proton symport, reversible, periplasmatic
   D-gluconate [periplasm] + proton [periplasm] ⇌ D-gluconate [cytosol] + proton [cytosol]

548. D-glucarate(2-) diffusion extracellular to periplasm
   D-glucarate(2-) [extracellular space] ⇌ D-glucarate(2-) [periplasm]

549. glucarate transport in via proton symport, periplasmatic
   D-glucarate(2-) [periplasm] + proton [periplasm] ⇌ D-glucarate(2-) [cytosol] + proton [cytosol]

550. D-glucuronate diffusion extracellular to periplasm
   D-glucuronate [extracellular space] ⇌ D-glucuronate [periplasm]

551. glucuronate transport in via proton symport, periplasmatic
   D-glucuronate [periplasm] + proton [periplasm] ⇌ D-glucuronate [cytosol] + proton [cytosol]

552. D-glucose diffusion extracellular to periplasm
   D-glucose [extracellular space] ⇌ D-glucose [periplasm]

553. D-glucose transport via ABC system, periplasmatic, EC 3.6.3.17
   ATP [cytosol] + D-glucose [periplasm] + Water [cytosol] → ADP [cytosol] + D-glucose [cytosol] + proton [cytosol] + hydrogenphosphate [cytosol]

554. D-glucose transport via PEP:Pyr PTS, periplasmatic
   D-glucose [periplasm] + Phosphoenolpyruvate [cytosol] → D-Glucose 6-phosphate [cytosol] + Pyruvate [cytosol]

555. L-glutamine diffusion extracellular to periplasm
   L-glutamine [extracellular space] ⇌ L-glutamine [periplasm]

556. L-glutamine transport via ABC system, periplasmatic, EC 3.6.3.21
   ATP [cytosol] + L-glutamine [periplasm] + Water [cytosol] → ADP [cytosol] + L-glutamine [cytosol] + proton [cytosol] + hydrogenphosphate [cytosol]

557. L-glutamine reversible transport via proton symport, periplasmatic
   L-glutamine [periplasm] + proton [periplasm] ⇌ L-glutamine [cytosol] + proton [cytosol]

558. Galantamine Glucuronide diffusion extracellular to periplasm
   Galantamine Glucuronide [extracellular space] ⇌ Galantamine Glucuronide [periplasm]

559. Glucuronate transport in via proton symport Galantamine Glucuronide, periplasmatic
   Galantamine Glucuronide [periplasm] + proton [periplasm] → Galantamine Glucuronide [cytosol] + proton [cytosol]

560. beta-glucuronidase reaction product export Galantamine, periplasmatic
   Galantamine [cytosol] → Galantamine [periplasm]

561. Galantamine diffusion extracellular to periplasm
   Galantamine [extracellular space] ⇌ Galantamine [periplasm]

562. L-glutamate diffusion extracellular to periplasm
   L-glutamate [extracellular space] ⇌ L-glutamate [periplasm]

563. L-glutamate transport via ABC system, periplasmatic, EC 3.6.3.21
   ATP [cytosol] + L-glutamate [periplasm] + Water [cytosol] → ADP [cytosol] + L-glutamate [cytosol] + proton [cytosol] + hydrogenphosphate [cytosol]

564. L-glutamate transport in via proton symport, periplasmatic
   L-glutamate [periplasm] + proton [periplasm] → L-glutamate [cytosol] + proton [cytosol]

565. Major Facilitator (Mfs) Tcdb:2.A.18.6.3, periplasmatic
   L-glutamate [periplasm] + Sodium [periplasm] → L-glutamate [cytosol] + Sodium [cytosol]

566. Glycyl-L-asparagine diffusion extracellular to periplasm
   Glycyl-L-asparagine [extracellular space] ⇌ Glycyl-L-asparagine [periplasm]

567. Glycyl-L-asparagine transport via ABC system, periplasmatic
   ATP [cytosol] + Glycyl-L-asparagine [periplasm] + Water [cytosol] → ADP [cytosol] + Glycyl-L-asparagine [cytosol] + proton [cytosol] + hydrogenphosphate [cytosol]

568. Glycyl-L-aspartate diffusion extracellular to periplasm
   Glycyl-L-aspartate [extracellular space] ⇌ Glycyl-L-aspartate [periplasm]

569. Glycyl-L-aspartate transport via ABC system, periplasmatic
   ATP [cytosol] + Glycyl-L-aspartate [periplasm] + Water [cytosol] → ADP [cytosol] + Glycyl-L-aspartate [cytosol] + proton [cytosol] + hydrogenphosphate [cytosol]

570. glycine betaine diffusion extracellular to periplasm
   glycine betaine [extracellular space] ⇌ glycine betaine [periplasm]

571. Glycine betaine transport via ABC system, periplasmatic
   ATP [cytosol] + glycine betaine [periplasm] + Water [cytosol] → ADP [cytosol] + glycine betaine [cytosol] + proton [cytosol] + hydrogenphosphate [cytosol]

572. Glycine betaine transport via proton symport, reversible, periplasmatic
   glycine betaine [periplasm] + proton [periplasm] ⇌ glycine betaine [cytosol] + proton [cytosol]

573. Glycerol 3-phosphate diffusion extracellular to periplasm
   Glycerol 3-phosphate [extracellular space] ⇌ Glycerol 3-phosphate [periplasm]

574. sn-Glycerol 3-phosphate transport via ABC system, periplasmatic, EC 3.6.3.20
   ATP [cytosol] + Glycerol 3-phosphate [periplasm] + Water [cytosol] → ADP [cytosol] + Glycerol 3-phosphate [cytosol] + proton [cytosol] + hydrogenphosphate [cytosol]

575. glycerol-3-phosphate transport in via proton symport irreversible, periplasmatic
   Glycerol 3-phosphate [periplasm] + proton [periplasm] → Glycerol 3-phosphate [cytosol] + proton [cytosol]

576. glycolate diffusion extracellular to periplasm
   glycolate [extracellular space] ⇌ glycolate [periplasm]

577. glycolate transport via proton symport, reversible, periplasmatic
   glycolate [periplasm] + proton [periplasm] ⇌ glycolate [cytosol] + proton [cytosol]

578. Gly-Cys diffusion extracellular to periplasm
   Gly-Cys [extracellular space] ⇌ Gly-Cys [periplasm]

579. Gly-Cys ABC transporter, periplasmatic
   ATP [cytosol] + Gly-Cys [periplasm] + Water [cytosol] → ADP [cytosol] + Gly-Cys [cytosol] + proton [cytosol] + hydrogenphosphate [cytosol]

580. Glycerol diffusion extracellular to periplasm
   Glycerol [extracellular space] ⇌ Glycerol [periplasm]

581. Glycerol Transport via Channel, periplasmatic
   Glycerol [cytosol] ⇌ Glycerol [periplasm]

582. Glycyl-L-glutamine diffusion extracellular to periplasm
   Glycyl-L-glutamine [extracellular space] ⇌ Glycyl-L-glutamine [periplasm]

583. Glycyl-L-glutamine transport via ABC system, periplasmatic
   ATP [cytosol] + Glycyl-L-glutamine [periplasm] + Water [cytosol] → ADP [cytosol] + Glycyl-L-glutamine [cytosol] + proton [cytosol] + hydrogenphosphate [cytosol]

584. Glycyl-L-glutamate diffusion extracellular to periplasm
   Glycyl-L-glutamate [extracellular space] ⇌ Glycyl-L-glutamate [periplasm]

585. Glycyl-L-glutamate transport via ABC system, periplasmatic
   ATP [cytosol] + Glycyl-L-glutamate [periplasm] + Water [cytosol] → ADP [cytosol] + Glycyl-L-glutamate [cytosol] + proton [cytosol] + hydrogenphosphate [cytosol]

586. Glycylleucine diffusion extracellular to periplasm
   Glycylleucine [extracellular space] ⇌ Glycylleucine [periplasm]

587. Transport of Glycylleucine by the Apical Pept1 Amino Acid Transporters, periplasmatic
   Glycylleucine [periplasm] + proton [periplasm] → Glycylleucine [cytosol] + proton [cytosol]

588. Glycyl-L-methionine diffusion extracellular to periplasm
   Glycyl-L-methionine [extracellular space] ⇌ Glycyl-L-methionine [periplasm]

589. Glycyl-L-methionine transport via ABC system, periplasmatic
   ATP [cytosol] + Glycyl-L-methionine [periplasm] + Water [cytosol] → ADP [cytosol] + Glycyl-L-methionine [cytosol] + proton [cytosol] + hydrogenphosphate [cytosol]

590. Glycylphenylalanine diffusion extracellular to periplasm
   Glycylphenylalanine [extracellular space] ⇌ Glycylphenylalanine [periplasm]

591. Glycyl-L-phenylalanine transport via ABC system, periplasmatic
   ATP [cytosol] + Glycylphenylalanine [periplasm] + Water [cytosol] → ADP [cytosol] + Glycylphenylalanine [cytosol] + proton [cytosol] + hydrogenphosphate [cytosol]

592. Glycylproline diffusion extracellular to periplasm
   Glycylproline [extracellular space] ⇌ Glycylproline [periplasm]

593. Glycyl-L-proline transport via ABC system, periplasmatic
   ATP [cytosol] + Glycylproline [periplasm] + Water [cytosol] → ADP [cytosol] + Glycylproline [cytosol] + proton [cytosol] + hydrogenphosphate [cytosol]

594. Glycyl-L-tyrosine diffusion extracellular to periplasm
   Glycyl-L-tyrosine [extracellular space] ⇌ Glycyl-L-tyrosine [periplasm]

595. Glycyl-L-tyrosine transport via ABC system, periplasmatic
   ATP [cytosol] + Glycyl-L-tyrosine [periplasm] + Water [cytosol] → ADP [cytosol] + Glycyl-L-tyrosine [cytosol] + proton [cytosol] + hydrogenphosphate [cytosol]

596. Glycine diffusion extracellular to periplasm
   Glycine [extracellular space] ⇌ Glycine [periplasm]

597. Glycine Reversible Transport via Proton Symport, periplasmatic
   Glycine [periplasm] + proton [periplasm] ⇌ Glycine [cytosol] + proton [cytosol]

598. Gemfibrozil 1-O-Beta-Glucuronide diffusion extracellular to periplasm
   Gemfibrozil 1-O-Beta-Glucuronide [extracellular space] ⇌ Gemfibrozil 1-O-Beta-Glucuronide [periplasm]

599. Glucuronate transport in via proton symport Gemfibrozil 1-O-Beta-Glucuronide, periplasmatic
   Gemfibrozil 1-O-Beta-Glucuronide [periplasm] + proton [periplasm] → Gemfibrozil 1-O-Beta-Glucuronide [cytosol] + proton [cytosol]

600. M3 Glucuronide diffusion extracellular to periplasm
   M3 Glucuronide [extracellular space] ⇌ M3 Glucuronide [periplasm]

601. Glucuronate transport in via proton symport M3 Glucuronide, periplasmatic
   M3 Glucuronide [periplasm] + proton [periplasm] → M3 Glucuronide [cytosol] + proton [cytosol]

602. beta-glucuronidase reaction product export Gemfibrozil M3 (Benzoic Acid Metabolite), periplasmatic
   Gemfibrozil M3 (Benzoic Acid Metabolite) [cytosol] → Gemfibrozil M3 (Benzoic Acid Metabolite) [periplasm]

603. Gemfibrozil M3 (Benzoic Acid Metabolite) diffusion extracellular to periplasm
   Gemfibrozil M3 (Benzoic Acid Metabolite) [extracellular space] ⇌ Gemfibrozil M3 (Benzoic Acid Metabolite) [periplasm]

604. M2 Glucuronide diffusion extracellular to periplasm
   M2 Glucuronide [extracellular space] ⇌ M2 Glucuronide [periplasm]

605. Glucuronate transport in via proton symport M2 Glucuronide, periplasmatic
   M2 Glucuronide [periplasm] + proton [periplasm] → M2 Glucuronide [cytosol] + proton [cytosol]

606. beta-glucuronidase reaction product export Gemfibrozil M2 (Benzyl Alcohol Metabolite), periplasmatic
   Gemfibrozil M2 (Benzyl Alcohol Metabolite) [cytosol] → Gemfibrozil M2 (Benzyl Alcohol Metabolite) [periplasm]

607. Gemfibrozil M2 (Benzyl Alcohol Metabolite) diffusion extracellular to periplasm
   Gemfibrozil M2 (Benzyl Alcohol Metabolite) [extracellular space] ⇌ Gemfibrozil M2 (Benzyl Alcohol Metabolite) [periplasm]

608. M1 Glucuronide diffusion extracellular to periplasm
   M1 Glucuronide [extracellular space] ⇌ M1 Glucuronide [periplasm]

609. Glucuronate transport in via proton symport M1 Glucuronide, periplasmatic
   M1 Glucuronide [periplasm] + proton [periplasm] → M1 Glucuronide [cytosol] + proton [cytosol]

610. beta-glucuronidase reaction product export Gemfibrozil M1 (4-Ring Hydroxylated Metabolite), periplasmatic
   Gemfibrozil M1 (4-Ring Hydroxylated Metabolite) [cytosol] → Gemfibrozil M1 (4-Ring Hydroxylated Metabolite) [periplasm]

611. Gemfibrozil M1 (4-Ring Hydroxylated Metabolite) diffusion extracellular to periplasm
   Gemfibrozil M1 (4-Ring Hydroxylated Metabolite) [extracellular space] ⇌ Gemfibrozil M1 (4-Ring Hydroxylated Metabolite) [periplasm]

612. beta-glucuronidase reaction product export Gemfibrozil, periplasmatic
   Gemfibrozil [cytosol] → Gemfibrozil [periplasm]

613. Gemfibrozil diffusion extracellular to periplasm
   Gemfibrozil [extracellular space] ⇌ Gemfibrozil [periplasm]

614. Guanosine diffusion extracellular to periplasm
   Guanosine [extracellular space] ⇌ Guanosine [periplasm]

615. Guanosine Transport in via Proton Symport Reversible, periplasmatic
   Guanosine [periplasm] + proton [periplasm] ⇌ Guanosine [cytosol] + proton [cytosol]

616. glucuronide-thiomethyl-acetaminophen conjugate diffusion extracellular to periplasm
   glucuronide-thiomethyl-acetaminophen conjugate [extracellular space] ⇌ glucuronide-thiomethyl-acetaminophen conjugate [periplasm]

617. Glucuronate transport in via proton symport glucuronide-thiomethyl-acetaminophen conjugate, periplasmatic
   glucuronide-thiomethyl-acetaminophen conjugate [periplasm] + proton [periplasm] → glucuronide-thiomethyl-acetaminophen conjugate [cytosol] + proton [cytosol]

618. Water diffusion extracellular to periplasm
   Water [extracellular space] ⇌ Water [periplasm]

619. H2O Transport via Diffusion, periplasmatic
   Water [periplasm] ⇌ Water [cytosol]

620. hydrogen transport, periplasmatic
   Hydrogen [cytosol] ⇌ Hydrogen [periplasm]

621. Hydrogen diffusion extracellular to periplasm
   Hydrogen [extracellular space] ⇌ Hydrogen [periplasm]

622. Hexadecanoate (n-C16:0) diffusion extracellular to periplasm
   Hexadecanoate (n-C16:0) [extracellular space] ⇌ Hexadecanoate (n-C16:0) [periplasm]

623. Hexadecanoate transport via proton symport, periplasmatic
   proton [periplasm] + Hexadecanoate (n-C16:0) [periplasm] → proton [cytosol] + Hexadecanoate (n-C16:0) [cytosol]

624. hexanesulfonate diffusion extracellular to periplasm
   hexanesulfonate [extracellular space] ⇌ hexanesulfonate [periplasm]

625. hexanesulfonate transport via ABC system, periplasmatic
   ATP [cytosol] + Water [cytosol] + hexanesulfonate [periplasm] → ADP [cytosol] + proton [cytosol] + hexanesulfonate [cytosol] + hydrogenphosphate [cytosol]

626. Mercury (Hg+2) ABC transporter, periplasmatic
   ATP [cytosol] + Water [cytosol] + Hg2+ [cytosol] → ADP [cytosol] + proton [cytosol] + Hg2+ [periplasm] + hydrogenphosphate [cytosol]

627. Hg2+ diffusion extracellular to periplasm
   Hg2+ [extracellular space] ⇌ Hg2+ [periplasm]

628. L-histidine diffusion extracellular to periplasm
   L-histidine [extracellular space] ⇌ L-histidine [periplasm]

629. L-histidine transport via ABC system, periplasmatic, EC 3.6.3.21
   ATP [cytosol] + Water [cytosol] + L-histidine [periplasm] → ADP [cytosol] + proton [cytosol] + L-histidine [cytosol] + hydrogenphosphate [cytosol]

630. L-histidine reversible transport via proton symport, periplasmatic
   proton [periplasm] + L-histidine [periplasm] ⇌ proton [cytosol] + L-histidine [cytosol]

631. Hesperetin 3,7-Diglucuronide diffusion extracellular to periplasm
   Hesperetin 3,7-Diglucuronide [extracellular space] ⇌ Hesperetin 3,7-Diglucuronide [periplasm]

632. Glucuronate transport in via proton symport Hesperetin 3 7-Diglucuronide, periplasmatic
   proton [periplasm] + Hesperetin 3,7-Diglucuronide [periplasm] → proton [cytosol] + Hesperetin 3,7-Diglucuronide [cytosol]

633. Hesperetin 3-O-Glucuronide 7-Sulfate diffusion extracellular to periplasm
   Hesperetin 3-O-Glucuronide 7-Sulfate [extracellular space] ⇌ Hesperetin 3-O-Glucuronide 7-Sulfate [periplasm]

634. Glucuronate transport in via proton symport Hesperetin 3-O-Glucuronide 7-Sulfate, periplasmatic
   proton [periplasm] + Hesperetin 3-O-Glucuronide 7-Sulfate [periplasm] → proton [cytosol] + Hesperetin 3-O-Glucuronide 7-Sulfate [cytosol]

635. Hesperetin 3-O-Glucuronide (Aglycone Of Hesperidin) diffusion extracellular to periplasm
   Hesperetin 3-O-Glucuronide (Aglycone Of Hesperidin) [extracellular space] ⇌ Hesperetin 3-O-Glucuronide (Aglycone Of Hesperidin) [periplasm]

636. Glucuronate transport in via proton symport Hesperetin 3-O-Glucuronide (Aglycone Of Hesperidin), periplasmatic
   proton [periplasm] + Hesperetin 3-O-Glucuronide (Aglycone Of Hesperidin) [periplasm] → proton [cytosol] + Hesperetin 3-O-Glucuronide (Aglycone Of Hesperidin) [cytosol]

637. beta-glucuronidase reaction product export Hesperetin 3-O-Glucuronide (Aglycone Of Hesperidin), periplasmatic
   Hesperetin 3-O-Glucuronide (Aglycone Of Hesperidin) [cytosol] → Hesperetin 3-O-Glucuronide (Aglycone Of Hesperidin) [periplasm]

638. beta-glucuronidase reaction product export Hesperetin 3-O-Sulfate, periplasmatic
   Hesperetin 3-O-Sulfate [cytosol] → Hesperetin 3-O-Sulfate [periplasm]

639. Hesperetin 3-O-Sulfate diffusion extracellular to periplasm
   Hesperetin 3-O-Sulfate [extracellular space] ⇌ Hesperetin 3-O-Sulfate [periplasm]

640. Hesperetin 7-O-Glucuronide 3-Sulfate diffusion extracellular to periplasm
   Hesperetin 7-O-Glucuronide 3-Sulfate [extracellular space] ⇌ Hesperetin 7-O-Glucuronide 3-Sulfate [periplasm]

641. Glucuronate transport in via proton symport Hesperetin 7-O-Glucuronide 3-Sulfate, periplasmatic
   proton [periplasm] + Hesperetin 7-O-Glucuronide 3-Sulfate [periplasm] → proton [cytosol] + Hesperetin 7-O-Glucuronide 3-Sulfate [cytosol]

642. Hesperetin 7-O-Glucuronide (Aglycone Of Hesperidin) diffusion extracellular to periplasm
   Hesperetin 7-O-Glucuronide (Aglycone Of Hesperidin) [extracellular space] ⇌ Hesperetin 7-O-Glucuronide (Aglycone Of Hesperidin) [periplasm]

643. Glucuronate transport in via proton symport Hesperetin 7-O-Glucuronide (Aglycone Of Hesperidin), periplasmatic
   proton [periplasm] + Hesperetin 7-O-Glucuronide (Aglycone Of Hesperidin) [periplasm] → proton [cytosol] + Hesperetin 7-O-Glucuronide (Aglycone Of Hesperidin) [cytosol]

644. beta-glucuronidase reaction product export Hesperetin 7-O-Glucuronide (Aglycone Of Hesperidin), periplasmatic
   Hesperetin 7-O-Glucuronide (Aglycone Of Hesperidin) [cytosol] → Hesperetin 7-O-Glucuronide (Aglycone Of Hesperidin) [periplasm]

645. beta-glucuronidase reaction product export Hesperetin 7-O-Sulfate, periplasmatic
   Hesperetin 7-O-Sulfate [cytosol] → Hesperetin 7-O-Sulfate [periplasm]

646. Hesperetin 7-O-Sulfate diffusion extracellular to periplasm
   Hesperetin 7-O-Sulfate [extracellular space] ⇌ Hesperetin 7-O-Sulfate [periplasm]

647. beta-glucuronidase reaction product export Hesperetin, periplasmatic
   Hesperetin [cytosol] → Hesperetin [periplasm]

648. Hesperetin diffusion extracellular to periplasm
   Hesperetin [extracellular space] ⇌ Hesperetin [periplasm]

649. Hypoxanthine diffusion extracellular to periplasm
   Hypoxanthine [extracellular space] ⇌ Hypoxanthine [periplasm]

650. Hypoxanthine transport irreversible, periplasmatic
   Hypoxanthine [periplasm] → Hypoxanthine [cytosol]

651. proton diffusion extracellular to periplasm
   proton [extracellular space] ⇌ proton [periplasm]

652. ibuprofen acyl glucuronide diffusion extracellular to periplasm
   ibuprofen acyl glucuronide [extracellular space] ⇌ ibuprofen acyl glucuronide [periplasm]

653. Glucuronate transport in via proton symport ibuprofen acyl glucuronide, periplasmatic
   proton [periplasm] + ibuprofen acyl glucuronide [periplasm] → proton [cytosol] + ibuprofen acyl glucuronide [cytosol]

654. beta-glucuronidase reaction product export ibuprofen-S, periplasmatic
   ibuprofen-S [cytosol] → ibuprofen-S [periplasm]

655. ibuprofen-S diffusion extracellular to periplasm
   ibuprofen-S [extracellular space] ⇌ ibuprofen-S [periplasm]

656. L-Idonate diffusion extracellular to periplasm
   L-Idonate [extracellular space] ⇌ L-Idonate [periplasm]

657. L-idonate transport via proton symport, reversible, periplasmatic, EC 3.6.3
   proton [periplasm] + L-Idonate [periplasm] ⇌ proton [cytosol] + L-Idonate [cytosol]

658. L-isoleucine diffusion extracellular to periplasm
   L-isoleucine [extracellular space] ⇌ L-isoleucine [periplasm]

659. L-isoleucine transport via ABC system, periplasmatic
   ATP [cytosol] + Water [cytosol] + L-isoleucine [periplasm] → ADP [cytosol] + proton [cytosol] + L-isoleucine [cytosol] + hydrogenphosphate [cytosol]

660. L-isoleucine reversible transport via proton symport, periplasmatic
   proton [periplasm] + L-isoleucine [periplasm] ⇌ proton [cytosol] + L-isoleucine [cytosol]

661. Indomethacin Glucuronide diffusion extracellular to periplasm
   Indomethacin Glucuronide [extracellular space] ⇌ Indomethacin Glucuronide [periplasm]

662. Glucuronate transport in via proton symport Indomethacin Glucuronide, periplasmatic
   proton [periplasm] + Indomethacin Glucuronide [periplasm] → proton [cytosol] + Indomethacin Glucuronide [cytosol]

663. beta-glucuronidase reaction product export Indomethacin, periplasmatic
   Indomethacin [cytosol] → Indomethacin [periplasm]

664. Indomethacin diffusion extracellular to periplasm
   Indomethacin [extracellular space] ⇌ Indomethacin [periplasm]

665. indole-3-acetate diffusion extracellular to periplasm
   indole-3-acetate [extracellular space] ⇌ indole-3-acetate [periplasm]

666. Indole-3-acetate transport in via proton symport reversible, periplasmatic
   proton [periplasm] + indole-3-acetate [periplasm] ⇌ proton [cytosol] + indole-3-acetate [cytosol]

667. Indole diffusion extracellular to periplasm
   Indole [extracellular space] ⇌ Indole [periplasm]

668. Indole transport via proton symport, reversible, periplasmatic
   proton [periplasm] + Indole [periplasm] ⇌ proton [cytosol] + Indole [cytosol]

669. Inosine diffusion extracellular to periplasm
   Inosine [extracellular space] ⇌ Inosine [periplasm]

670. Inosine Transport in via Proton Symport, Reversible, periplasmatic
   proton [periplasm] + Inosine [periplasm] ⇌ proton [cytosol] + Inosine [cytosol]

671. Indanyl Glucuronide M1 diffusion extracellular to periplasm
   Indanyl Glucuronide M1 [extracellular space] ⇌ Indanyl Glucuronide M1 [periplasm]

672. Glucuronate transport in via proton symport Indanyl Glucuronide M1, periplasmatic
   proton [periplasm] + Indanyl Glucuronide M1 [periplasm] → proton [cytosol] + Indanyl Glucuronide M1 [cytosol]

673. beta-glucuronidase reaction product export Indinavir, periplasmatic
   Indinavir [cytosol] → Indinavir [periplasm]

674. Indinavir diffusion extracellular to periplasm
   Indinavir [extracellular space] ⇌ Indinavir [periplasm]

675. Isethionic acid diffusion extracellular to periplasm
   Isethionic acid [extracellular space] ⇌ Isethionic acid [periplasm]

676. isethionate transport via ABC system, periplasmatic
   ATP [cytosol] + Water [cytosol] + Isethionic acid [periplasm] → ADP [cytosol] + proton [cytosol] + Isethionic acid [cytosol] + hydrogenphosphate [cytosol]

677. Isoniazid diffusion extracellular to periplasm
   Isoniazid [extracellular space] ⇌ Isoniazid [periplasm]

678. Isoniazid permease, periplasmatic
   Isoniazid [periplasm] ⇌ Isoniazid [cytosol]

679. Isosorbide 5-Mononitrate 2-Beta-D-Glucuronide diffusion extracellular to periplasm
   Isosorbide 5-Mononitrate 2-Beta-D-Glucuronide [extracellular space] ⇌ Isosorbide 5-Mononitrate 2-Beta-D-Glucuronide [periplasm]

680. Glucuronate transport in via proton symport Isosorbide 5-Mononitrate 2-Beta-D-Glucuronide, periplasmatic
   proton [periplasm] + Isosorbide 5-Mononitrate 2-Beta-D-Glucuronide [periplasm] → proton [cytosol] + Isosorbide 5-Mononitrate 2-Beta-D-Glucuronide [cytosol]

681. beta-glucuronidase reaction product export Isosorbide 5-Mononitrate, periplasmatic
   Isosorbide 5-Mononitrate [cytosol] → Isosorbide 5-Mononitrate [periplasm]

682. Isosorbide 5-Mononitrate  diffusion extracellular to periplasm
   Isosorbide 5-Mononitrate [extracellular space] ⇌ Isosorbide 5-Mononitrate [periplasm]

683. Ketoprofen Glucuronide diffusion extracellular to periplasm
   Ketoprofen Glucuronide [extracellular space] ⇌ Ketoprofen Glucuronide [periplasm]

684. Glucuronate transport in via proton symport Ketoprofen Glucuronide, periplasmatic
   proton [periplasm] + Ketoprofen Glucuronide [periplasm] → proton [cytosol] + Ketoprofen Glucuronide [cytosol]

685. beta-glucuronidase reaction product export Ketoprofen (2-(3-Benzoylphenyl)Propionic Acid), periplasmatic
   Ketoprofen (2-(3-Benzoylphenyl)Propionic Acid) [cytosol] → Ketoprofen (2-(3-Benzoylphenyl)Propionic Acid) [periplasm]

Subsystem: Transport, periplasmatic